Plant polysaccharide degradation in Prevotella amnii DSM 23384 JCM 14753
Subsystem of AGORA2 Prevotella amnii DSM 23384 JCM 14753, a genome-scale metabolic model of Prevotella amnii DSM 23384 JCM 14753, version 2.01. It holds 3 reactions and 1 gene.
Reactions are grouped by the subsystem they have in other AGORA2 strains.

reaction | equation | compartment | EC | gene rule | PMID
a-galactosidase (melibiose) | Water + Melibiose -> D-Galactose + D-glucose | cytoplasm | 3.2.1.22 | F596_RS0108630 | -
a-galactosidase (stachyose) | Water + Stachyose <-> D-Galactose + Raffinose | cytoplasm | 3.2.1.22 | F596_RS0108630 | -
Raffinose galactohydrolase | Water + Raffinose -> D-Galactose + Sucrose | cytoplasm | 3.2.1.22 | F596_RS0108630 | -